One subsystem of Escherichia coli K12 SEED model (migp11/consistency-analysis), a genome-scale metabolic model of Escherichia coli K-12: 3 reactions and 7 genes.

1. (S)-3-Hydroxybutanoyl-CoA hydro-lyase, EC 4.2.1.17
   (S)-3-Hydroxybutyryl-CoA <-> H2O + Crotonyl-CoA  (cytosol)
   Genes: (peg.2314) or (peg.3772)

2. Butanoyl-CoA:(acceptor) 2,3-oxidoreductase, EC 1.3.1.44
   NADH + H+ + Crotonyl-CoA -> NAD + Butyryl-CoA  (cytosol)
   Genes: peg.216

3. Acetyl-CoA:formate C-acetyltransferase, EC 2.3.1.54
   Acetyl-CoA + Formate <-> CoA + Pyruvate  (cytosol)
   Genes: (peg.3060) or (peg.3871) or (peg.809) or (peg.888)

Subsystem: Butanol Biosynthesis